Gut microbiome atlas model msp_1101: Nicotinate and nicotinamide metabolism
Organism: [Firmicutes] bacterium CAG:631 (metagenomic species pangenome msp_1101)
11 reactions.
The model file names no subsystems; reactions are grouped by the subsystem or pathway that their identifiers have in BiGG, VMH, KEGG or MetaCyc, so a group may be only a fragment of its pathway.

- ATP + Nicotinamide ribonucleotide <=> NAD + PPi in the cytosol. ATP:nicotinamide-nucleotide adenylyltransferase (EC 2.7.7.1, 2.7.7.18), no gene assigned.
- NADPH + H+ + 6-Hydroxynicotinate => H2O + NADP + Niacin in the cytosol. nicotinate:NADP+ 6-oxidoreductase (hydroxylating) (EC 1.17.1.5), no gene assigned.
- PPi + Nicotinate ribonucleotide <=> H+ + PRPP + Niacin in the cytosol. Nicotinate D-ribonucleotide:pyrophosphate phosphoribosyltransferase (EC 2.4.2.11), no gene assigned.
- Phosphate + Nicotinate D-ribonucleoside <=> Niacin + Ribose 1-phosphate in the cytosol. Nicotinate D-ribonucleoside:orthophosphate ribosyltransferase (EC 2.4.2.1), no gene assigned.
- Phosphate + N-Ribosylnicotinamide <=> Nicotinamide + Ribose 1-phosphate in the cytosol. N-Ribosylnicotinamide:orthophosphate ribosyltransferase (EC 2.4.2.1), no gene assigned.
- H2O + Nicotinamide => NH3 + Niacin in the cytosol. Nicotinamide amidohydrolase (EC 3.5.1.19), no gene assigned.
- H2O + Nicotinamide ribonucleotide => NH3 + Nicotinate ribonucleotide in the cytosol. Nicotinamide-D-ribonucleotide amidohydrolase (EC 3.5.1.42), no gene assigned.
- ATP + Nicotinate ribonucleotide <=> PPi + Deamido-NAD in the cytosol. ATP:nicotinamide-nucleotide adenylyltransferase (EC 2.7.7.1, 2.7.7.18), no gene assigned.
- ATP + NH3 + Deamido-NAD => NAD + PPi + AMP in the cytosol. Deamino-NAD+:ammonia ligase (AMP-forming) (EC 6.3.1.5), no gene assigned.
- H2O + Nicotinate ribonucleotide => Phosphate + H+ + Nicotinate D-ribonucleoside in the cytosol. Nicotinate D-ribonucleotide phosphohydrolase (EC 3.1.3.5), no gene assigned.
- H2O + Nicotinamide ribonucleotide => Phosphate + H+ + N-Ribosylnicotinamide in the cytosol. Nicotinamide ribonucleotide phosphohydrolase (EC 3.1.3.5), no gene assigned.